Nitrogen cycle - Campylobacter jejuni 4031
KEGG pathway cjx01310
Organism: Campylobacter jejuni 4031 (Prokaryotes > Bacteria > Campylobacterota > Campylobacter)
Projected from a reference pathway through KEGG orthologs, so not all of it need apply to this organism.
Only part of this genome's gene assignments is listed here.
Class: Pathway map

This map is essentially the same as map00910 Nitrogen metabolism, but an emphasis here is how chemical compounds are transformed as a biogeochemical cycle and how different microorganisms are involved in specific transformation processes represented by KEGG module M numbers. They include: nitrogen fixation of converting atmospheric nitrogen to ammonia by diazotrophs, such as Rhizobium and Klebsiella, nitrification or oxidation of ammonia to nitrite and nitrate by denitrifying bacteria, such as Nitrosospira, denitrification or reduction of nitrate ultimately to molecular nitrogen by denitrifying bacteria, such as Pseudomonas, dissimilatory nitrate reduction from nitrate to ammonia by many bacteria including Enterobacteria, and annamox or anaerobic ammonium oxidation for conversion of nitrite and ammonium ion directly to molecular nitrogen by certain Planctomycetota. In the nitrogen cycle, eukaryotes are involved only in the energy-consuming assimilatory nitrate reduction. More details of organism groups responsible for each transformation step can be viewed from Taxonomy mapping.

Dissimilatory nitrate reduction, nitrate => ammonia (module M00530, complete in this genome):
Step 1: Nitrate => Nitrite. Nitrite + Acceptor + H2O <=> Nitrate + Reduced acceptor (R00798, EC 1.7.99.-). Catalysed by nitrate reductase (cytochrome): BN867_07810. Alternatively: 2 Ferrocytochrome + Nitrate <=> 2 Ferricytochrome + Nitrite + H2O (R03071, EC 1.9.6.1). Catalysed by nitrate reductase (cytochrome): BN867_07810.
Step 2: Nitrite => Ammonia. Ammonia + 2 H2O + 6 Ferricytochrome c <=> Nitrite + 6 Ferrocytochrome c + 6 H+ (R05712, EC 1.7.2.2). Catalysed by nitrite reductase (cytochrome c-552): BN867_13430.

Modules complete in this genome:
  Dissimilatory nitrate reduction, nitrate => ammonia (M00530)
